Folate metabolism in Citrobacter sp KTE32
Subsystem of AGORA2 Citrobacter sp KTE32, a genome-scale metabolic model of Citrobacter sp KTE32, version 2.01. It holds 21 reactions and 16 genes.

1. 4-amino-4-deoxychorismate synthase (ADCS), EC 2.6.1.85
   chorismate + L-glutamine => 4-amino-4-deoxychorismate + L-glutamate  (cytosol)
   Genes: WEU_RS03235 or WEU_RS11830 or WEU_RS10870
   MetaNetX MNXR30623

2. 4-aminobenzoate synthase (ADCL), EC 4.1.3.38
   4-amino-4-deoxychorismate => 4-Aminobenzoate + H+ + Pyruvate  (cytosol)
   Genes: WEU_RS15525
   MetaNetX MNXR467

3. dihydropteroate synthase (DHPS), EC 2.5.1.15
   2-Amino-4-hydroxy-6-hydroxymethyl-7,8-dihydropteridine + 4-Aminobenzoate => Dihydropteroate + H2O  (cytosol)
   Genes: WEU_RS04115
   MetaNetX MNXR1587

4. dihydrofolate synthase (DHFS), EC 6.3.2.12
   ATP + Dihydropteroate + L-glutamate => ADP + 7,8-Dihydrofolate + H+ + phosphate  (cytosol)
   Genes: WEU_RS08480 and WEU_RS08480
   MetaNetX MNXR32670

5. dihydrofolate reductase (DHFOR2), EC 1.5.1.3
   7,8-Dihydrofolate + NADP+ <=> Folate + NADPH  (cytosol)
   Genes: WEU_RS13525 or WEU_RS20380
   MetaNetX MNXR2269

6. Dihydrofolate Reductase (DHFR), EC 1.5.1.3
   7,8-Dihydrofolate + H+ + NADPH <=> NADP+ + 5,6,7,8-Tetrahydrofolate  (cytosol)
   Genes: WEU_RS13525 or WEU_RS20380
   Rhea 15012; KEGG R00939; MetaNetX MNXR97401

7. TetrahydrofolateL-glutamate gamma-ligase (ADP-forming) (FPGS_tm), EC 6.3.2.17
   ATP + L-glutamate + 5,6,7,8-Tetrahydrofolate => ADP + H+ + phosphate + Tetrahydrofolyl-[Glu](2)  (cytosol)
   Genes: WEU_RS08480 and WEU_RS08480
   MetaNetX MNXR82872

8. dihydropteroate synthase (FOLD3), EC 2.5.1.15
   2-Amino-4-hydroxy-6-hydroxymethyl-7,8-dihydropteridine diphosphate + 4-Aminobenzoate => Dihydropteroate + Diphosphate  (cytosol)
   Genes: WEU_RS04115
   MetaNetX MNXR69004

9. Folylpolyglutamate Synthetase (10Fthf) (FPGS7), EC 6.3.2.17
   10-Formyltetrahydrofolate + ATP + 4 L-glutamate => 10-formyltetrahydrofolate-[Glu](5) + ADP + 3 H2O + H+ + phosphate  (cytosol)
   Genes: WEU_RS08480 and WEU_RS08480
   MetaNetX MNXR81305

10. alkaline phosphatase (Dihydroneopterin) (AKP1), EC 3.1.3.1
   7,8-dihydroneopterin 3-triphosphate(4-) + 3 H2O => Dihydroneopterin + 2 H+ + 3 phosphate  (cytosol)
   Genes: WEU_RS18990
   MetaNetX MNXR603

11. dihydroneopterin aldolase (DHNPA), EC 4.1.2.25
   Dihydroneopterin => 2-Amino-4-hydroxy-6-hydroxymethyl-7,8-dihydropteridine + glycolaldehyde  (cytosol)
   Genes: WEU_RS04765
   MetaNetX MNXR1567

12. 2-amino-4-hydroxy-6-hydroxymethyldihydropteridine diphosphokinase (HPPK), EC 2.7.6.3
   2-Amino-4-hydroxy-6-hydroxymethyl-7,8-dihydropteridine + ATP => 2-Amino-4-hydroxy-6-hydroxymethyl-7,8-dihydropteridine diphosphate + AMP + H+  (cytosol)
   Genes: WEU_RS19945
   MetaNetX MNXR55638

13. 5-Formethyltetrahydrofolate Cyclo-Ligase (FTHFCL), EC 6.3.3.2
   5-formyltetrahydrofolate(2-) + ATP => ADP + 5,10-Methenyltetrahydrofolate + phosphate  (cytosol)
   Genes: WEU_RS05425
   Rhea 10491; KEGG R02301; MetaNetX MNXR99668

14. Methenyltetrahydrofolate Cyclohydrolase (MTHFC), EC 3.5.4.9
   H2O + 5,10-Methenyltetrahydrofolate <=> 10-Formyltetrahydrofolate + H+  (cytosol)
   Genes: WEU_RS18245 and WEU_RS18245
   Rhea 23703; KEGG R01655; MetaNetX MNXR101748

15. formyltetrahydrofolate deformylase (FTHFD), EC 3.5.1.10
   10-Formyltetrahydrofolate + H2O => Formate + H+ + 5,6,7,8-Tetrahydrofolate  (cytosol)
   Genes: WEU_RS11380
   MetaNetX MNXR2317

16. Methylenetetrahydrofolate Dehydrogenase (NADP) (MTHFD), EC 1.5.1.5
   5,10-Methylenetetrahydrofolate + NADP+ <=> 5,10-Methenyltetrahydrofolate + NADPH  (cytosol)
   Genes: WEU_RS18245 and WEU_RS18245
   Rhea 22815; KEGG R01220; MetaNetX MNXR101749

17. methylenetetrahydrofolate reductase NADPH2 (METFR), EC 1.5.1.20
   5-Methyltetrahydrofolate + NADP+ <=> 2 H+ + 5,10-Methylenetetrahydrofolate + NADPH  (cytosol)
   Genes: WEU_RS00435
   MetaNetX MNXR3645

18. GTP 7, 8-8, 9-Dihydrolase (r0120), EC 3.5.4.16
   GTP + H2O => Formamidopyrimidine nucleoside triphosphate  (cytosol)
   Genes: WEU_RS09230
   MetaNetX MNXR2834

19. Formamidopyrimidine Nucleoside Triphosphate 7, 8-8, 9-Dihydrolase (r0775), EC 3.5.4.16
   Formamidopyrimidine nucleoside triphosphate + H2O => 2,5-Diaminopyrimidine nucleoside triphosphate + Formate + H+  (cytosol)
   Genes: WEU_RS09230
   MetaNetX MNXR85297

20. GTP 7, 8-8, 9-Dihydrolase (r0777), EC 3.5.4.16
   2,5-Diaminopyrimidine nucleoside triphosphate => 2,5-Diamino-6-(5-triphosphoryl-3,4-trihydroxy-2-oxopentyl)- amino-4-oxopyrimidine  (cytosol)
   Genes: WEU_RS09230
   MetaNetX MNXR74388

21. 2-Amino-4-Hydroxy-6- (Erythro-1, 2, 3-Trihydroxypropyl) Dihydropteridine Triphosphate 7, 8-8, 9-Dihydrolase (r0708), EC 3.5.4.16
   7,8-dihydroneopterin 3-triphosphate(4-) + H2O => 2,5-Diamino-6-(5-triphosphoryl-3,4-trihydroxy-2-oxopentyl)- amino-4-oxopyrimidine  (cytosol)
   Genes: WEU_RS09230
   MetaNetX MNXR74304

Genes: WEU_RS15525, WEU_RS03235, WEU_RS11830, WEU_RS10870, WEU_RS18990, WEU_RS13525, WEU_RS20380, WEU_RS08480, WEU_RS04765, WEU_RS04115, WEU_RS05425, WEU_RS11380, WEU_RS19945, WEU_RS00435, WEU_RS18245, WEU_RS09230